Fructose and mannose metabolism in Saccharomyces cerevisiae S288C
Subsystem of Model Exported from COBRA Toolbox (hongzhonglu/yeast_GEM_multi_omics_analysis), a genome-scale metabolic model of Saccharomyces cerevisiae S288C. It holds 6 reactions and 7 genes.

1. fructose-2,6-bisphosphate 2-phosphatase
   beta-D-fructose 2,6-bisphosphate + H2O -> D-fructose 6-phosphate + phosphate  (cytoplasm)
   Genes: YLR345W or FBP26 [YJL155C]

2. mannose-6-phosphate isomerase
   D-mannose 6-phosphate <-> D-fructose 6-phosphate  (cytoplasm)
   Genes: PMI40 [YER003C]
   Note: alternative MetaNetX ID MNXR124423 (PR #220)

3. mannose-1-phosphate guanylyltransferase
   D-mannose 1-phosphate + GTP + H+ -> diphosphate + GDP-alpha-D-mannose  (cytoplasm)
   Genes: PSA1 [YDL055C]

4. phosphomannomutase
   D-mannose 1-phosphate <-> D-mannose 6-phosphate  (cytoplasm)
   Genes: SEC53 [YFL045C]

5. fructose-1-phosphate kinase
   ATP + D-fructose 1-phosphate -> ADP + D-fructose 1,6-bisphosphate + H+  (cytoplasm)

6. D-glyceraldehyde kinase
   ATP + D-glyceraldehyde -> ADP + glyceraldehyde 3-phosphate + H+  (cytoplasm)
   Genes: DAK1 [YML070W] or DAK2 [YFL053W]
   Note: New rxns from databases curation (PR #304)